1965562.0 (lanl/friendlyNets): Transport
Organism: Lachnoclostridium sp. An14
114 reactions and 170 genes.
The model file names no subsystems; reactions are grouped by the subsystem or pathway that their identifiers have in BiGG, VMH, KEGG or MetaCyc, so a group may be only a fragment of its pathway.

- H+ [extracellular space] + Fumarate [extracellular space] <-> Fumarate [cytosol] + H+ [cytosol]. Transport of dicarboxylates, extracellular (EC 2.A.56.-.-), encoded by WP_087222638.1 or WP_242963228.1.
- Galactose [extracellular space] + H2O [cytosol] + ATP [cytosol] -> Galactose [cytosol] + ADP [cytosol] + Phosphate [cytosol] + H+ [cytosol]. D-galactose transport via ABC system, encoded by WP_087225401.1 or WP_087225398.1 or WP_087225454.1 or WP_087225451.1.
- Succinate [extracellular space] + H+ [extracellular space] <-> Succinate [cytosol] + H+ [cytosol]. Transport of succinate, extracellular (EC 2.A.56.-.-), encoded by WP_087222638.1 or WP_242963228.1.
- L-methionine R-oxide [extracellular space] + H2O [cytosol] + ATP [cytosol] -> L-methionine R-oxide [cytosol] + ADP [cytosol] + Phosphate [cytosol] + H+ [cytosol]. L-methionine R-oxide transport via ABC system, encoded by WP_087225868.1 and WP_087225872.1.
- Pb [cytosol] + H2O [cytosol] + ATP [cytosol] -> Pb [extracellular space] + ADP [cytosol] + Phosphate [cytosol] + H+ [cytosol]. Lead (Pb+2) ABC transporter, encoded by WP_087221230.1 or WP_087220825.1 or WP_087224960.1 or WP_087218073.1 or WP_087224957.1 or WP_087226320.1 or WP_087224415.1.
- ARSENOBETAINE [extracellular space] + H+ [extracellular space] <-> ARSENOBETAINE [cytosol] + H+ [cytosol]. arsenobetaine transport in via proton symport, encoded by WP_242963341.1.
- L-alanylglycine [extracellular space] + H2O [cytosol] + ATP [cytosol] -> L-alanylglycine [cytosol] + ADP [cytosol] + Phosphate [cytosol] + H+ [cytosol]. oligopeptide-transporting ATPase (EC 3.6.3.23, 3.A.1.5.-), encoded by WP_087223161.1 or WP_162612796.1 or WP_087224018.1.
- ala-L-Thr-L [extracellular space] + H2O [cytosol] + ATP [cytosol] -> ala-L-Thr-L [cytosol] + ADP [cytosol] + Phosphate [cytosol] + H+ [cytosol]. Dipeptide transport via ABC system (ala-thr) (EC 3.A.1.5.-), encoded by WP_087223161.1 or WP_162612796.1 or WP_087224018.1.
- ala-L-glu-L [extracellular space] + H2O [cytosol] + ATP [cytosol] -> ala-L-glu-L [cytosol] + ADP [cytosol] + Phosphate [cytosol] + H+ [cytosol]. Dipeptide transport via ABC system (ala-glu) (EC 3.A.1.5.-), encoded by WP_087223161.1 or WP_162612796.1 or WP_087224018.1.
- Salicin [extracellular space] + Phosphoenolpyruvate [cytosol] <-> Salicin-6P [cytosol] + Pyruvate [cytosol]. salicin transport via PEP:Pyr PTS, encoded by WP_087223501.1 and (WP_087221269.1 or WP_087221266.1).
- GLUM [extracellular space] + Phosphoenolpyruvate [cytosol] <-> D-Glucosamine phosphate [cytosol] + Pyruvate [cytosol]. D-glucosamine transport via PEP:Pyr PTS, encoded by WP_087223501.1.
- D-Fructose [extracellular space] + Phosphoenolpyruvate [cytosol] <-> D-fructose-1-phosphate [cytosol] + Pyruvate [cytosol]. D-fructose transport via PEP:Pyr PTS, encoded by WP_087223501.1.
- D-Mannitol [extracellular space] + Phosphoenolpyruvate [cytosol] <-> D-mannitol-1-phosphate [cytosol] + Pyruvate [cytosol]. mannitol transport via PEP:Pyr PTS, encoded by WP_087223501.1.
- Maltose [extracellular space] + Phosphoenolpyruvate [cytosol] <-> maltose-6-phosphate [cytosol] + Pyruvate [cytosol]. maltose transport via PEP:Pyr PTS, encoded by WP_087220314.1 or WP_087223501.1 or WP_087220314.1 or WP_087220314.1.
- Sucrose [extracellular space] + Phosphoenolpyruvate [cytosol] <-> 6-Phosphosucrose [cytosol] + Pyruvate [cytosol]. sucrose transport via PEP:Pyr PTS, encoded by WP_087223501.1 or WP_087218867.1 or WP_087225330.1 or WP_087218867.1 or WP_087225330.1 or WP_087218867.1 or WP_087225330.1.
- Dulcose [extracellular space] + Phosphoenolpyruvate [cytosol] <-> Galactitol 1-phosphate [cytosol] + Pyruvate [cytosol]. Galactitol transport via PEP:Pyr PTS, encoded by WP_087223501.1 or WP_087223736.1.
- N-Acetyl-D-glucosamine [extracellular space] + Phosphoenolpyruvate [cytosol] <-> Pyruvate [cytosol] + N-Acetyl-D-glucosamine 6-phosphate [cytosol]. N-Acetyl-D-glucosamine transport via PEP:Pyr PTS, encoded by WP_087223501.1.
- Ursin [extracellular space] + Phosphoenolpyruvate [cytosol] <-> Arbutin-6P [cytosol] + Pyruvate [cytosol]. arbutin transport via PEP:Pyr PTS, encoded by WP_087223501.1 and (WP_087221269.1 or WP_087221266.1).
- Sorbitol [extracellular space] + Phosphoenolpyruvate [cytosol] <-> Sorbitol 6-phosphate [cytosol] + Pyruvate [cytosol]. D-sorbitol transport via PEP:Pyr PTS (periplasm), encoded by WP_087223501.1.
- D-Mannose [extracellular space] + Phosphoenolpyruvate [cytosol] <-> D-mannose-6-phosphate [cytosol] + Pyruvate [cytosol]. D-mannose transport via PEP:Pyr PTS, encoded by WP_087226033.1 or WP_087223007.1 or WP_087223005.1 or WP_087223003.1 or WP_087223501.1.
- D-Glucose [extracellular space] + Phosphoenolpyruvate [cytosol] <-> Pyruvate [cytosol] + D-glucose-6-phosphate [cytosol]. D-glucose transport via PEP:Pyr PTS, encoded by WP_087226091.1 or WP_087220314.1 or WP_087223501.1 or WP_087220314.1 or WP_087220314.1 or WP_087220492.1 or WP_087226284.1 or WP_087224352.1 or WP_087223535.1 or WP_087222726.1.
- TRHL [extracellular space] + Phosphoenolpyruvate [cytosol] <-> Pyruvate [cytosol] + Trehalose 6-phosphate [cytosol]. trehalose transport via PEP:Pyr PTS, encoded by WP_087223501.1 or WP_087224798.1 or WP_087224028.1 or WP_087224798.1 or WP_087224028.1.
- CELB [extracellular space] + Phosphoenolpyruvate [cytosol] <-> Pyruvate [cytosol] + cellobiose 6-phoshate [cytosol]. cellobiose transport via PEP:Pyr PTS, encoded by WP_087224738.1 or WP_087225623.1 or WP_087224744.1 or WP_087224750.1 or WP_087225576.1 or WP_087224747.1 or WP_087225573.1.
- Cd2+ [cytosol] + H2O [cytosol] + ATP [cytosol] -> Cd2+ [extracellular space] + ADP [cytosol] + Phosphate [cytosol] + H+ [cytosol]. Cadmium-translocating P-type ATPase (EC 3.6.3.3, 3.6.3.46, 3.A.3.-.-), encoded by WP_087221230.1 or WP_087220825.1 or WP_087224960.1 or WP_087218073.1 or WP_087224957.1 or WP_087226320.1 or WP_087224415.1.
- Cbl [extracellular space] + H2O [cytosol] + ATP [cytosol] -> Cbl [cytosol] + ADP [cytosol] + Phosphate [cytosol] + H+ [cytosol]. Cob(1)alamin transport via ABC system (periplasm) (EC 3.6.3.33), encoded by WP_087224483.1 or WP_087224485.1 or WP_087219771.1 or WP_087224487.1.
- Glycerol-3-phosphate [extracellular space] + H2O [cytosol] + ATP [cytosol] -> ADP [cytosol] + Phosphate [cytosol] + H+ [cytosol] + Glycerol-3-phosphate [cytosol]. ATP phosphohydrolase (glycerol-3-phosphate-importing) (EC 3.6.3.20, 7.6.2.j), encoded by WP_015574640.1 or WP_015574642.1.
- L-Glutamate [extracellular space] + Na+ [extracellular space] <-> Na+ [cytosol] + L-Glutamate [cytosol]. Na+/glutamate symport, encoded by WP_087222974.1 or WP_087223891.1 or WP_087223382.1.
- L-Glutamate [extracellular space] + H+ [extracellular space] <-> L-Glutamate [cytosol] + H+ [cytosol]. GLUt2, encoded by WP_087223891.1 or WP_087223382.1.
- Ca2+ [cytosol] + H+ [extracellular space] <-> Ca2+ [extracellular space] + H+ [cytosol]. calcium transport in/out via proton antiporter (EC 2.A.19.-.-), encoded by WP_087222441.1.
- L-Leucine [extracellular space] + H2O [cytosol] + ATP [cytosol] -> L-Leucine [cytosol] + ADP [cytosol] + Phosphate [cytosol] + H+ [cytosol]. nonpolar-amino-acid-transporting ATPase (EC 3.6.3.22), encoded by WP_087222694.1 or WP_087222692.1 or WP_087222690.1 or WP_087224998.1 or WP_087218142.1 or WP_087218145.1 or WP_087218133.1 or WP_087225007.1 or WP_087225001.1 or WP_087218139.1 or WP_087225004.1 or WP_087218136.1 or WP_087222686.1 or WP_087224995.1.
- chromate [cytosol] + H+ [extracellular space] <-> chromate [extracellular space] + H+ [cytosol]. chromate transport out via proton antiport (EC 2.A.51.-.-), encoded by WP_087222483.1 or WP_087221315.1.
- Cys-Gly [extracellular space] + H2O [cytosol] + ATP [cytosol] -> Cys-Gly [cytosol] + ADP [cytosol] + Phosphate [cytosol] + H+ [cytosol]. oligopeptide-transporting ATPase (EC 3.6.3.23, 3.A.1.5.-), encoded by WP_087217645.1 or WP_087223119.1 or WP_087219092.1 or WP_087224013.1 or WP_087223161.1 or WP_162612796.1 or WP_087217643.1 or WP_087224018.1 or WP_087217651.1 or WP_087217641.1 or WP_087221878.1.
- GLCN [extracellular space] + H+ [extracellular space] <-> H+ [cytosol] + GLCN [cytosol]. D-gluconate transport via proton symport, reversible, encoded by WP_087220985.1 or WP_087223235.1.
- L-Arginine [extracellular space] + Ornithine [cytosol] <-> Ornithine [extracellular space] + L-Arginine [cytosol]. arginine/ornithine antiporter (periplasm), encoded by WP_087223598.1 or WP_087222223.1 or WP_242963342.1.
- Ni2+ [extracellular space] + H2O [cytosol] + ATP [cytosol] -> Ni2+ [cytosol] + ADP [cytosol] + Phosphate [cytosol] + H+ [cytosol]. nickel transport via ABC system (EC 3.6.3.24, 7.2.2.i), encoded by WP_087222137.1 or WP_087222753.1 or WP_087222648.1 or WP_087222141.1 or WP_087222644.1 or WP_087222646.1 or WP_087222147.1 or WP_087222145.1 or WP_242963353.1 or WP_242963311.1 or WP_087224015.1 or WP_087222143.1 or WP_087219089.1 or WP_087220501.1.
- hexanesulfonate [extracellular space] + H2O [cytosol] + ATP [cytosol] -> hexanesulfonate [cytosol] + ADP [cytosol] + Phosphate [cytosol] + H+ [cytosol]. hexanesulfonate transport via ABC system, encoded by WP_087220057.1 and WP_087220031.1 and WP_087220029.1.
- K+ [extracellular space] + H+ [extracellular space] <-> K+ [cytosol] + H+ [cytosol]. potassium irreversible transport via proton symporter (EC 2.A.37.-.-), encoded by WP_087218383.1 or WP_275533073.1.
- Gly-Met [extracellular space] + H2O [cytosol] + ATP [cytosol] -> Gly-Met [cytosol] + ADP [cytosol] + Phosphate [cytosol] + H+ [cytosol]. oligopeptide-transporting ATPase (EC 3.6.3.23, 3.A.1.5.-), encoded by WP_087223161.1 or WP_162612796.1 or WP_087224018.1.
- Phosphate [extracellular space] + H2O [cytosol] + ATP [cytosol] -> ADP [cytosol] + 2 Phosphate [cytosol] + H+ [cytosol]. phosphate-transporting ATPase (EC 3.6.3.27, 3.A.1.7.-, 7.3.2.1), encoded by WP_242963413.1 or WP_087218442.1 or WP_087218804.1 or WP_087224501.1 or WP_087218168.1 or WP_087218446.1 or WP_087218450.1 or WP_087218723.1.
- L-Methionine [extracellular space] + H2O [cytosol] + ATP [cytosol] -> L-Methionine [cytosol] + ADP [cytosol] + Phosphate [cytosol] + H+ [cytosol]. nonpolar-amino-acid-transporting ATPase (EC 3.6.3.22), encoded by (WP_087225868.1 and WP_087225872.1) or WP_087221794.1 or WP_087225866.1.
- Citrate [extracellular space] + H+ [extracellular space] <-> Citrate [cytosol] + H+ [cytosol]. Transport of citrate, extracellular (EC 2.A.1.6.-), encoded by WP_242963432.1 or WP_087221563.1 or WP_087225301.1.
- Zn2+ [extracellular space] + H2O [cytosol] + ATP [cytosol] -> Zn2+ [cytosol] + ADP [cytosol] + Phosphate [cytosol] + H+ [cytosol]. zinc transport via ABC system (EC 3.A.1.15.-, 7.2.2.s), encoded by WP_087220163.1 or WP_087218362.1 or WP_087218356.1 or WP_087220157.1 or WP_087220160.1 or WP_087218359.1.
- ala-L-asp-L [extracellular space] + H2O [cytosol] + ATP [cytosol] -> ala-L-asp-L [cytosol] + ADP [cytosol] + Phosphate [cytosol] + H+ [cytosol]. oligopeptide-transporting ATPase (EC 3.6.3.23, 3.A.1.5.-), encoded by WP_087223161.1 or WP_162612796.1 or WP_087224018.1.
- ethanesulfonate [extracellular space] + H2O [cytosol] + ATP [cytosol] -> ethanesulfonate [cytosol] + ADP [cytosol] + Phosphate [cytosol] + H+ [cytosol]. ethanesulfonate transport via ABC system, encoded by WP_087220057.1 and WP_087220031.1 and WP_087220029.1.
- Taurine [extracellular space] + H2O [cytosol] + ATP [cytosol] -> Taurine [cytosol] + ADP [cytosol] + Phosphate [cytosol] + H+ [cytosol]. ATP phosphohydrolase (taurine-importing) (EC 3.6.3.36, 3.A.1.17.-), encoded by WP_087220057.1 and WP_087220031.1 and WP_087220029.1.
- Gly-Phe [extracellular space] + H2O [cytosol] + ATP [cytosol] -> ADP [cytosol] + Phosphate [cytosol] + H+ [cytosol] + Gly-Phe [cytosol]. Gly-Phe ABC transporters (EC 3.A.1.5.-), encoded by WP_087223161.1 or WP_162612796.1 or WP_087224018.1.
- Spermidine [extracellular space] + H2O [cytosol] + ATP [cytosol] -> Spermidine [cytosol] + ADP [cytosol] + Phosphate [cytosol] + H+ [cytosol]. spermidine transport via ABC system (EC 3.6.3.31), encoded by WP_087218308.1 or WP_087224185.1 or WP_087219725.1 or WP_087224181.1 or WP_087224183.1.
- D-Methionine [extracellular space] + H2O [cytosol] + ATP [cytosol] -> D-Methionine [cytosol] + ADP [cytosol] + Phosphate [cytosol] + H+ [cytosol]. D-methionine transport via ABC system (EC 7.4.2.j), encoded by WP_087225868.1 and WP_087225872.1.
- L-Aspartate [extracellular space] + H+ [extracellular space] <-> L-Aspartate [cytosol] + H+ [cytosol]. Aspartate-H+ symport, encoded by WP_087223891.1 or WP_087223382.1.
- L-Alanine [extracellular space] + H+ [extracellular space] <-> L-Alanine [cytosol] + H+ [cytosol]. L-alanine transport in via proton symport, encoded by WP_087223658.1.
- L-Alanine [extracellular space] + Na+ [extracellular space] <-> L-Alanine [cytosol] + Na+ [cytosol]. Alanine-Sodium symporter, encoded by WP_087223658.1.
- Gly-Cys [extracellular space] + H2O [cytosol] + ATP [cytosol] -> ADP [cytosol] + Phosphate [cytosol] + H+ [cytosol] + Gly-Cys [cytosol]. Gly-Cys ABC transporters (EC 3.A.1.5.-), encoded by WP_087223161.1 or WP_162612796.1 or WP_087224018.1 or WP_087223116.1 or WP_087217647.1 or WP_087222042.1 or WP_087220508.1 or WP_087219094.1 or WP_087222822.1 or WP_087219097.1 or WP_087217649.1 or WP_087222044.1 or WP_087224011.1 or WP_087220511.1 or WP_087223114.1.
- Putrescine [extracellular space] + H2O [cytosol] + ATP [cytosol] -> ADP [cytosol] + Phosphate [cytosol] + H+ [cytosol] + Putrescine [cytosol]. putrescine transport via ABC system (EC 3.6.3.31), encoded by WP_087218308.1 or WP_087224185.1 or WP_087219725.1 or WP_087224181.1 or WP_087224183.1.
- XAN [extracellular space] + H+ [extracellular space] <-> H+ [cytosol] + XAN [cytosol]. Xanthine ion-coupled transport (EC 2.A.40.-.-), encoded by WP_087222943.1.
- Gly-Gln [extracellular space] + H2O [cytosol] + ATP [cytosol] -> ADP [cytosol] + Phosphate [cytosol] + H+ [cytosol] + Gly-Gln [cytosol]. oligopeptide-transporting ATPase (EC 3.6.3.23, 3.A.1.5.-), encoded by WP_087223161.1 or WP_162612796.1 or WP_087224018.1.
- Riboflavin [extracellular space] + H+ [extracellular space] <-> H+ [cytosol] + Riboflavin [cytosol]. riboflavin transport in via proton symport, encoded by WP_087222817.1.
- L-Arabinose [extracellular space] + H2O [cytosol] + ATP [cytosol] -> ADP [cytosol] + Phosphate [cytosol] + H+ [cytosol] + L-Arabinose [cytosol]. L-arabinose transport via ABC system, encoded by WP_087221956.1 or WP_087221954.1 or WP_087221958.1.
- D-Alanine [extracellular space] + H+ [extracellular space] <-> H+ [cytosol] + D-Alanine [cytosol]. D-alanine transport via proton symport (EC 2.A.3.1.-), encoded by WP_087223658.1.
- Glycine [extracellular space] + Na+ [extracellular space] <-> Glycine [cytosol] + Na+ [cytosol]. glycine transport in via sodium symport (periplasm), encoded by WP_087220037.1.
- Fe2+ [cytosol] <-> Fe2+ [extracellular space]. iron (II) transport via diffusion (extracellular to periplasm), encoded by WP_087224550.1 or WP_242963397.1 or WP_275533082.1 or WP_087220632.1.
- Thyminose [extracellular space] + H2O [cytosol] + ATP [cytosol] -> Thyminose [cytosol] + ADP [cytosol] + Phosphate [cytosol] + H+ [cytosol]. monosaccharide-transporting ATPase (EC 3.6.3.17), encoded by WP_087224512.1 and WP_087222910.1.
- H2O [cytosol] + ATP [cytosol] + Maltose [extracellular space] -> ADP [cytosol] + Phosphate [cytosol] + H+ [cytosol] + Maltose [cytosol]. Maltose-ABC transport (EC 3.6.3.18, 3.6.3.19, 3.A.1.1.-), encoded by WP_015574641.1 or WP_087220645.1 or WP_087220729.1.
- Isethionate [extracellular space] + H2O [cytosol] + ATP [cytosol] -> Isethionate [cytosol] + ADP [cytosol] + Phosphate [cytosol] + H+ [cytosol]. Isethionate transport via ABC system, encoded by WP_087220057.1 and WP_087220031.1 and WP_087220029.1.
- butanesulfonate [extracellular space] + H2O [cytosol] + ATP [cytosol] -> butanesulfonate [cytosol] + ADP [cytosol] + Phosphate [cytosol] + H+ [cytosol]. butanesulfonate transport via ABC system, encoded by WP_087220057.1 and WP_087220031.1 and WP_087220029.1.
- Formate [extracellular space] + H+ [extracellular space] <-> Formate [cytosol] + H+ [cytosol]. formate transport in via proton symport, encoded by WP_087224514.1.
- Gly-Tyr [extracellular space] + H2O [cytosol] + ATP [cytosol] -> ADP [cytosol] + Phosphate [cytosol] + H+ [cytosol] + Gly-Tyr [cytosol]. Gly-Try ABC transporters (EC 3.A.1.5.-), encoded by WP_087223161.1 or WP_162612796.1 or WP_087224018.1.
- H+ [cytosol] + Na+ [extracellular space] <-> H+ [extracellular space] + Na+ [cytosol]. Proton sodium antiport, encoded by ((WP_087219992.1 or WP_087222376.1 or WP_242963318.1) and (WP_087218878.1 or WP_087223326.1)) or WP_087218878.1 or WP_087223326.1 or WP_087223758.1 or WP_087222441.1.
- BET [extracellular space] + H+ [extracellular space] <-> BET [cytosol] + H+ [cytosol]. Glycine betaine transport via proton symport, reversible (EC 2.A.1.6.-), encoded by WP_242963341.1.
- Co2+ [cytosol] <-> Co2+ [extracellular space]. cobalt (Co+2) transport via diffusion (extracellular to periplasm), encoded by WP_087222465.1.
- L-Methionine S-oxide [extracellular space] + H2O [cytosol] + ATP [cytosol] -> L-Methionine S-oxide [cytosol] + ADP [cytosol] + Phosphate [cytosol] + H+ [cytosol]. L-methionine S-oxide transport via ABC system, encoded by WP_087225868.1 and WP_087225872.1.
- Hg2+ [cytosol] + H2O [cytosol] + ATP [cytosol] -> Hg2+ [extracellular space] + ADP [cytosol] + Phosphate [cytosol] + H+ [cytosol]. Mercury (Hg+2) ABC transporter (periplasm), encoded by WP_087221230.1 or WP_087220825.1 or WP_087224960.1 or WP_087218073.1 or WP_087224957.1 or WP_087226320.1 or WP_087224415.1.
- Ala-Leu [extracellular space] + H2O [cytosol] + ATP [cytosol] -> ADP [cytosol] + Phosphate [cytosol] + H+ [cytosol] + Ala-Leu [cytosol]. oligopeptide-transporting ATPase (EC 3.6.3.23, 3.A.1.5.-), encoded by WP_087223161.1 or WP_162612796.1 or WP_087224018.1.
- L-Cysteate [extracellular space] + H2O [cytosol] + ATP [cytosol] -> L-Cysteate [cytosol] + ADP [cytosol] + Phosphate [cytosol] + H+ [cytosol]. cysteate transport via ABC system, encoded by WP_087220057.1 and WP_087220031.1 and WP_087220029.1.
- gly-asp-L [extracellular space] + H2O [cytosol] + ATP [cytosol] -> ADP [cytosol] + Phosphate [cytosol] + H+ [cytosol] + gly-asp-L [cytosol]. oligopeptide-transporting ATPase (EC 3.6.3.23), encoded by WP_087223161.1 or WP_162612796.1 or WP_087224018.1.
- Phosphate [extracellular space] + 3 Na+ [extracellular space] <-> Phosphate [cytosol] + 3 Na+ [cytosol]. phosphate transport in/out via three Na+ symporter (EC 2.A.58.-.-), encoded by WP_087218481.1.
- MOPS [extracellular space] + H2O [cytosol] + ATP [cytosol] -> MOPS [cytosol] + ADP [cytosol] + Phosphate [cytosol] + H+ [cytosol]. MOPS transport via ABC system, encoded by WP_087220057.1 and WP_087220031.1 and WP_087220029.1.
- Sulfoacetate [extracellular space] + H2O [cytosol] + ATP [cytosol] -> Sulfoacetate [cytosol] + ADP [cytosol] + Phosphate [cytosol] + H+ [cytosol]. sulfoacetate transport via ABC system, encoded by WP_087220057.1 and WP_087220031.1 and WP_087220029.1.
- gly-pro-L [extracellular space] + H2O [cytosol] + ATP [cytosol] -> ADP [cytosol] + Phosphate [cytosol] + H+ [cytosol] + gly-pro-L [cytosol]. Dipeptide transport via ABC system (gly-pro-L) (EC 3.A.1.5.-), encoded by WP_087223161.1 or WP_162612796.1 or WP_087224018.1.
- Gly-Leu [extracellular space] + H2O [cytosol] + ATP [cytosol] -> ADP [cytosol] + Phosphate [cytosol] + H+ [cytosol] + Gly-Leu [cytosol]. Gly-Leu ABC transporters (EC 3.A.1.5.-), encoded by WP_087223161.1 or WP_162612796.1 or WP_087224018.1.
- L-Isoleucine [extracellular space] + H2O [cytosol] + ATP [cytosol] -> ADP [cytosol] + Phosphate [cytosol] + H+ [cytosol] + L-Isoleucine [cytosol]. nonpolar-amino-acid-transporting ATPase (EC 3.6.3.22), encoded by WP_087218142.1 or WP_087218145.1 or WP_087218133.1 or WP_087225007.1 or WP_087222686.1 or WP_087224995.1 or WP_087222690.1 or WP_087225001.1 or WP_087218139.1 or WP_087225004.1 or WP_087218136.1 or WP_087224998.1.
- BIOT [extracellular space] + H2O [cytosol] + ATP [cytosol] -> ADP [cytosol] + Phosphate [cytosol] + H+ [cytosol] + BIOT [cytosol]. Biotin ABC transporter, encoded by WP_087223559.1.
- Vitamin B12 [extracellular space] + H2O [cytosol] + ATP [cytosol] -> Vitamin B12 [cytosol] + ADP [cytosol] + Phosphate [cytosol] + H+ [cytosol]. Vitamin ABC transport, encoded by WP_087224483.1 or WP_087224485.1 or WP_087219771.1 or WP_087224487.1.
- gly-glu-L [extracellular space] + H2O [cytosol] + ATP [cytosol] -> ADP [cytosol] + Phosphate [cytosol] + H+ [cytosol] + gly-glu-L [cytosol]. Dipeptide transport via ABC system (gly-glu), encoded by WP_087223161.1 or WP_162612796.1 or WP_087224018.1.
- methanesulfonate [extracellular space] + H2O [cytosol] + ATP [cytosol] -> methanesulfonate [cytosol] + ADP [cytosol] + Phosphate [cytosol] + H+ [cytosol]. methanesulfonate transport via ABC system, encoded by WP_087220057.1 and WP_087220031.1 and WP_087220029.1.
- Ala-Gln [extracellular space] + H2O [cytosol] + ATP [cytosol] -> ADP [cytosol] + Phosphate [cytosol] + H+ [cytosol] + Ala-Gln [cytosol]. oligopeptide-transporting ATPase (EC 3.6.3.23, 3.A.1.5.-), encoded by WP_087223161.1 or WP_162612796.1 or WP_087224018.1.
- Uracil [extracellular space] + H+ [extracellular space] <-> H+ [cytosol] + Uracil [cytosol]. Uracil permease (EC 2.A.40.-.-), encoded by WP_087222943.1.
- L-Glutamine [extracellular space] + H2O [cytosol] + ATP [cytosol] -> ADP [cytosol] + Phosphate [cytosol] + L-Glutamine [cytosol] + H+ [cytosol]. ATP phosphohydrolase (polar-amino-acid-importing) (EC 3.6.3.21, 7.4.2.1), encoded by WP_087221937.1 or WP_087222101.1.
- met-L-ala-L [extracellular space] + H2O [cytosol] + ATP [cytosol] -> ADP [cytosol] + Phosphate [cytosol] + H+ [cytosol] + met-L-ala-L [cytosol]. Dipeptide transport via ABC system (met-ala) (EC 3.A.1.5.-), encoded by WP_087223161.1 or WP_162612796.1 or WP_087224018.1.
- L-Valine [extracellular space] + H2O [cytosol] + ATP [cytosol] -> ADP [cytosol] + Phosphate [cytosol] + H+ [cytosol] + L-Valine [cytosol]. nonpolar-amino-acid-transporting ATPase (EC 3.6.3.22), encoded by WP_087218142.1 or WP_087218145.1 or WP_087218133.1 or WP_087225007.1 or WP_087222686.1 or WP_087224995.1 or WP_087222690.1 or WP_087225001.1 or WP_087218139.1 or WP_087225004.1 or WP_087218136.1 or WP_087224998.1.
- gly-asn-L [extracellular space] + H2O [cytosol] + ATP [cytosol] -> gly-asn-L [cytosol] + ADP [cytosol] + Phosphate [cytosol] + H+ [cytosol]. Dipeptide transport via ABC system (gly-asn) (EC 3.A.1.5.-), encoded by WP_087223161.1 or WP_162612796.1 or WP_087224018.1.
- Ala-His [extracellular space] + H2O [cytosol] + ATP [cytosol] -> ADP [cytosol] + Phosphate [cytosol] + H+ [cytosol] + Ala-His [cytosol]. oligopeptide-transporting ATPase (EC 3.6.3.23, 3.A.1.5.-), encoded by WP_087223161.1 or WP_162612796.1 or WP_087224018.1.
- Ciliatine [extracellular space] + H2O [cytosol] + ATP [cytosol] -> ADP [cytosol] + Phosphate [cytosol] + H+ [cytosol] + Ciliatine [cytosol]. 2-Aminoethylphosphonate transport via ABC system, encoded by WP_242963307.1 or WP_087220381.1 or WP_087220378.1.
- Calomide [extracellular space] + H2O [cytosol] + ATP [cytosol] -> ADP [cytosol] + Phosphate [cytosol] + H+ [cytosol] + Calomide [cytosol]. Adenosylcobalamin transport via ABC system (periplasm) (EC 3.6.3.33), encoded by WP_087224483.1 or WP_087224485.1 or WP_087219771.1 or WP_087224487.1.
- Ala-Ala [extracellular space] + H2O [cytosol] + ATP [cytosol] -> ADP [cytosol] + Phosphate [cytosol] + H+ [cytosol] + Ala-Ala [cytosol]. D-alanyl-D-alanine (DalaDala) transport via ABC system (periplasm) (EC 3.6.3.23), encoded by WP_087217645.1 or WP_087223119.1 or WP_087219092.1 or WP_087224013.1 or WP_087223161.1 or WP_162612796.1 or WP_087217643.1 or WP_087217651.1 or WP_087217641.1 or WP_087221878.1.
- H2O [cytosol] -> H2O [extracellular space]. H2Ot5, no gene assigned.
- H2O [cytosol] + ATP [cytosol] + fe3 [extracellular space] -> ADP [cytosol] + Phosphate [cytosol] + H+ [cytosol] + fe3 [cytosol]. ATP phosphohydrolase (ferric-ion-transporting) (EC 3.6.3.30, 7.2.2.e), no gene assigned.
- O2 [extracellular space] <-> O2 [cytosol]. O2 transport via diffusion, no gene assigned.
- CO2 [extracellular space] <-> CO2 [cytosol]. CO2 transporter via diffusion, no gene assigned.
- H2O [cytosol] + ATP [cytosol] + Heme [extracellular space] -> ADP [cytosol] + Phosphate [cytosol] + Heme [cytosol] + H+ [cytosol]. Heme transport via ABC system, no gene assigned.
- H+ [extracellular space] + Thiamin [extracellular space] -> H+ [cytosol] + Thiamin [cytosol]. Thiamine transporter, no gene assigned.
- L-Tryptophan [extracellular space] + H+ [extracellular space] -> L-Tryptophan [cytosol] + H+ [cytosol]. L-tryptophan transport in via proton symport (EC 2.A.3.1.-), no gene assigned.
- Mn2+ [extracellular space] + H+ [extracellular space] -> Mn2+ [cytosol] + H+ [cytosol]. manganese transport in via proton symport (EC 2.A.55.-.-), no gene assigned.
- H+ [extracellular space] + Folate [extracellular space] -> H+ [cytosol] + Folate [cytosol]. folate transport via proton simport, no gene assigned.
- 1,2-Diacyl-sn-glycerol dioctadecanoyl [extracellular space] -> 1,2-Diacyl-sn-glycerol dioctadecanoyl [cytosol]. 1,2 diacylglycerol transport via flipping (periplasm to cytoplasm, n-C18:0), no gene assigned.
- H2O [cytosol] + ATP [cytosol] + GSH [extracellular space] -> ADP [cytosol] + Phosphate [cytosol] + GSH [cytosol] + H+ [cytosol]. Reduced glutathione via ABC system (periplasm) (EC 7.4.2.i), no gene assigned.
- H+ [cytosol] + 2 Cl- [extracellular space] -> H+ [extracellular space] + 2 Cl- [cytosol]. Chloride/proton antiport, no gene assigned.
- H+ [cytosol] + fe3 [extracellular space] -> H+ [extracellular space] + fe3 [cytosol]. TRANS-RXNBWI-115525, no gene assigned.
- Cu2+ [extracellular space] + H2O [cytosol] + ATP [cytosol] -> Cu2+ [cytosol] + ADP [cytosol] + Phosphate [cytosol] + H+ [cytosol]. Copper transport via ABC system, encoded by WP_087221230.1 or WP_087220825.1 or WP_087224960.1 or WP_087218073.1 or WP_087224957.1 or WP_087226320.1 or WP_087224415.1.
- H2O [cytosol] + ATP [cytosol] + Cu2+ [cytosol] -> ADP [cytosol] + Phosphate [cytosol] + Cu2+ [extracellular space] + H+ [cytosol]. Copper-transporting ATPase (EC 3.6.3.-, 3.6.3.4, 3.A.3.-.-), encoded by WP_087221230.1 or WP_087220825.1 or WP_087224960.1 or WP_087218073.1 or WP_087224957.1 or WP_087226320.1 or WP_087224415.1.
- D-Ribose [extracellular space] + H2O [cytosol] + ATP [cytosol] -> ADP [cytosol] + Phosphate [cytosol] + H+ [cytosol] + D-Ribose [cytosol]. monosaccharide-transporting ATPase (EC 3.6.3.17), encoded by WP_087224512.1 and WP_087222910.1.
- H2O [cytosol] + ATP [cytosol] + D-Ribose [cytosol] -> ADP [cytosol] + Phosphate [cytosol] + H+ [cytosol] + D-Ribose [extracellular space]. D-ribose transport out via ABC system (EC 3.A.1.2.-), encoded by WP_087224512.1 and WP_087222910.1.
- Mg [cytosol] <-> Mg [extracellular space]. magnesium transport in/out via permease (no H+) (EC 1.A.35.-.-), encoded by WP_087222465.1.
- H2O [cytosol] + ATP [cytosol] + Mg [extracellular space] -> ADP [cytosol] + Phosphate [cytosol] + H+ [cytosol] + Mg [cytosol]. Mg2+-importing ATPase (EC 3.6.3.2, 7.2.2.m), no gene assigned.
- 2 H+ [cytosol] + Mg [extracellular space] -> 2 H+ [extracellular space] + Mg [cytosol]. magnesium (Mg+2) transport in/out via proton antiport (periplasm), no gene assigned.

Genes: WP_087222638.1, WP_242963228.1, WP_087225401.1, WP_087225398.1, WP_087225454.1, WP_087225451.1, WP_087225868.1, WP_087225872.1, WP_087221230.1, WP_087220825.1, WP_087224960.1, WP_087218073.1, WP_087224957.1, WP_087226320.1, WP_087224415.1, WP_242963341.1, WP_087223161.1, WP_162612796.1, WP_087224018.1, WP_087223501.1, WP_087221269.1, WP_087221266.1, WP_087224483.1, WP_087224485.1, WP_087219771.1, WP_087224487.1, WP_015574640.1, WP_015574642.1, WP_087222974.1, WP_087223891.1, WP_087223382.1, WP_087222441.1, WP_087222694.1, WP_087222692.1, WP_087222690.1, WP_087224998.1, WP_087218142.1, WP_087218145.1, WP_087218133.1, WP_087225007.1, WP_087225001.1, WP_087218139.1, WP_087225004.1, WP_087218136.1, WP_087222686.1, WP_087224995.1, WP_087222483.1, WP_087221315.1, WP_087217645.1, WP_087223119.1, WP_087219092.1, WP_087224013.1, WP_087217643.1, WP_087217651.1, WP_087217641.1, WP_087221878.1, WP_087220985.1, WP_087223235.1, WP_087223598.1, WP_087222223.1, WP_242963342.1, WP_087222137.1, WP_087222753.1, WP_087222648.1, WP_087222141.1, WP_087222644.1, WP_087222646.1, WP_087222147.1, WP_087222145.1, WP_242963353.1, WP_242963311.1, WP_087224015.1, WP_087222143.1, WP_087219089.1, WP_087220501.1, WP_087220057.1, WP_087220031.1, WP_087220029.1, WP_087220314.1, WP_087218383.1, WP_275533073.1, WP_242963413.1, WP_087218442.1, WP_087218804.1, WP_087224501.1, WP_087218168.1, WP_087218446.1, WP_087218450.1, WP_087218723.1, WP_087221794.1, WP_087225866.1, WP_242963432.1, WP_087221563.1, WP_087225301.1, WP_087220163.1, WP_087218362.1, WP_087218356.1, WP_087220157.1, WP_087220160.1, WP_087218359.1, WP_087218867.1, WP_087225330.1, WP_087223736.1, WP_087218308.1, WP_087224185.1, WP_087219725.1, WP_087224181.1, WP_087224183.1, WP_087223658.1, WP_087223116.1, WP_087217647.1, WP_087222042.1, WP_087220508.1, WP_087219094.1, WP_087222822.1, WP_087219097.1, WP_087217649.1, WP_087222044.1, WP_087224011.1, WP_087220511.1, WP_087223114.1, WP_087222943.1, WP_087222817.1, WP_087221956.1, WP_087221954.1, WP_087221958.1, WP_087220037.1, WP_087226033.1, WP_087223007.1, WP_087223005.1, WP_087223003.1, WP_087224550.1, WP_242963397.1, WP_275533082.1, WP_087220632.1, WP_087224512.1, WP_087222910.1, WP_015574641.1, WP_087220645.1, WP_087220729.1, WP_087224514.1, WP_087219992.1, WP_087222376.1, WP_242963318.1, WP_087218878.1, WP_087223326.1, WP_087223758.1, WP_087222465.1, WP_087226091.1, WP_087220492.1, WP_087226284.1, WP_087224352.1, WP_087223535.1, WP_087222726.1, WP_087218481.1, WP_087224798.1, WP_087224028.1, WP_087223559.1, WP_087221937.1, WP_087222101.1, WP_087224738.1, WP_087225623.1, WP_087224744.1, WP_087224750.1, WP_087225576.1, WP_087224747.1, WP_087225573.1, WP_242963307.1, WP_087220381.1, WP_087220378.1